EMBL GEMs Paraclostridium bifermentans ATCC 638: Amino acids and related molecules
Organism: Paraclostridium bifermentans ATCC 638
10 reactions and 6 genes.
The model file names no subsystems; reactions are grouped by the subsystem or pathway that their identifiers have in BiGG, VMH, KEGG or MetaCyc, so a group may be only a fragment of its pathway.

- N2-Acetyl-L-ornithine + H2O → Acetate + L Ornithine in the cytosol. Acetylornithine deacetylase (EC 3.5.1.14, 3.5.1.16), encoded by KXZ80_RS02055.
- H2O + N6 Acetyl LL 2 6 diaminopimelate ⇌ LL-2,6-Diaminoheptanedioate + Acetate in the cytosol. N6 acetyl LL 2 6 diaminoheptanedioate amidohydrolase, encoded by KXZ80_RS01815.
- 2-Oxoglutarate + L Ornithine → L-Glutamate + L-Glutamate 5-semialdehyde in the cytosol. Ornithine transaminase (EC 2.6.1.13), no gene assigned.
- L-Glutamate + N Acetyl L 2 amino 6 oxopimelate → 2-Oxoglutarate + N6 Acetyl LL 2 6 diaminopimelate in the cytosol. Acetyl L L diaminopimelate aminotransferase, no gene assigned.
- Acetyl-CoA + H2O + 2,3,4,5-Tetrahydrodipicolinate → CoA + N Acetyl L 2 amino 6 oxopimelate in the cytosol. Tetrahydrodipicolinate acetyltransferase (EC 2.3.1.-, 2.3.1.89), encoded by dapD.
- D-Alanyl-D-alanine + H2O → 2 D-Alanine in the extracellular space. D alanyl aminopeptidase (EC 3.4.13.22), encoded by KXZ80_RS08920.
- H2O + 4-Imidazolone-5-propanoate → N-Formimidoyl-L-glutamate in the cytosol. Imidazolonepropionase (EC 3.5.2, 3.5.2.7), encoded by hutI.
- H2O + S-Ribosyl-L-homocysteine → L-Homocysteine + D-Ribose in the cytosol. 5 deoxyribos 5 ylhomocysteinase (EC 4.4.1.21), no gene assigned.
- Reduced thioredoxin + L Methionine S oxide → H2O + L-Methionine + Oxidized thioredoxin in the cytosol. L methionine S oxide reductase  trdrd (EC 1.8.4.13, 1.8.4.14), encoded by msrB.
- Hydrogen peroxide + L-Methionine → H2O + L Methionine S oxide in the cytosol. L methionine S oxide reductase  H2O2, encoded by msrB.

Genes: KXZ80_RS02055, KXZ80_RS01815, dapD, KXZ80_RS08920, hutI, msrB